EMBL GEMs Turicimonas muris YL45: Amino acids and related molecules
Organism: Turicimonas muris YL45
3 reactions and 1 gene.
The model file names no subsystems; reactions are grouped by the subsystem or pathway that their identifiers have in BiGG, VMH, KEGG or MetaCyc, so a group may be only a fragment of its pathway.

1. Histidinol phosphate transaminase, EC 2.6.1.9
   L-Glutamate + 3-(Imidazol-4-yl)-2-oxopropyl phosphate => 2-Oxoglutarate + H+ + L-Histidinol phosphate  (cytosol)
   Genes: hisC

2. 5 deoxyribos 5 ylhomocysteinase, EC 4.4.1.21
   H2O + S-Ribosyl-L-homocysteine => L-Homocysteine + D-Ribose  (cytosol)

3. O succinylhomoserine lyase  methanethiol, EC 4.2.99.9
   O-Succinyl-L-homoserine + Methanethiol => H+ + L-Methionine + Succinate  (cytosol)